Fructose and mannose metabolism in Solobacterium moorei DSM 22971
Subsystem of . (ModelSEED/MicrobiomeNotebooks), a genome-scale metabolic model of Solobacterium moorei DSM 22971. It holds 4 reactions and 7 genes.
The model file names no subsystems; reactions are grouped by the subsystem or pathway that their identifiers have in BiGG, VMH, KEGG or MetaCyc, so a group may be only a fragment of its pathway.

reaction | equation | compartment | EC | gene rule | PMID
Protein-N(pai)-phosphohistidine:sugar N(pai)-phosphotransferase | L-Sorbose + Protein N-pros-phosphohistidine <-> L-Sorbose 1P + Protein histidine | cytosol | 2.7.1.69 | DIOFOH_00650 or DIOFOH_01880 or DIOFOH_12415 | -
ATP:D-fructose-1-phosphate 6-phosphotransferase | ATP + D-fructose-1-phosphate -> ADP + H+ + D-fructose-1,6-bisphosphate | cytosol | 2.7.1.56 | (DIOFOH_01485 or DIOFOH_03050) and DIOFOH_03050 | -
D-Fructose 1-phosphate D-glyceraldehyde-3-phosphate-lyase | D-fructose-1-phosphate <-> Glycerone-phosphate + D-Glyceraldehyde | cytosol | 4.1.2.13 | DIOFOH_00835 | -
D-Mannose 6-phosphate 1,6-phosphomutase | D-mannose-6-phosphate <-> D-Mannose1-phosphate | cytosol | 5.4.2.8 | DIOFOH_11015 | -